One subsystem of Path2Models BMID000000142413, a genome-scale metabolic model of Corynebacterium pseudotuberculosis CIP 52.97: 10 reactions and 12 genes.
The model assigns no subsystems; reactions are grouped by the KEGG pathway of their KEGG reaction, so a group may be only a fragment of its pathway. Arrows are two-way because the pipeline did not curate directions.

- ATP + 5-phosphoribosyl diphosphate <=> diphosphate(3-) + 1-(5-phospho-D-ribosyl)-ATP in the intracellular. 1-(5-phospho-D-ribosyl)-ATP:diphosphate phospho-alpha-D-ribosyl-transferase (EC 2.4.2.17), encoded by CpCIP5297_1063.
- H(+) + diphosphate(3-) + 1-(5-phosphoribosyl)-5'-AMP <=> 1-(5-phospho-D-ribosyl)-ATP + H2O in the intracellular. Phosphoribosyl-ATP pyrophosphohydrolase (EC 3.6.1.31), encoded by CpCIP5297_1064.
- 3-(imidazol-4-yl)-2-oxopropyl phosphate(2-) + L-glutamate <=> L-histidinol phosphate(1-) + 2-oxoglutarate in the intracellular. 5-Amino-2-oxopentanoate:2-oxoglutarate aminotransferase (EC 2.6.1.9), encoded by CpCIP5297_0130 or CpCIP5297_1382 or CpCIP5297_1502.
- L-histidinol(1+) + phosphate <=> L-histidinol phosphate(1-) + H2O in the intracellular. L-Histidinol-phosphate phosphohydrolase (EC 3.1.3.15), encoded by CpCIP5297_0583.
- 3-(imidazol-4-yl)-2-oxopropyl phosphate(2-) + H2O <=> D-erythro-1-(imidazol-4-yl)glycerol 3-phosphate(2-) in the intracellular. D-erythro-1-(Imidazol-4-yl)glycerol 3-phosphate hydro-lyase (EC 4.2.1.19), encoded by CpCIP5297_1381.
- H(+) + D-erythro-1-(imidazol-4-yl)glycerol 3-phosphate(2-) + 5-amino-1-(5-phospho-D-ribosyl)imidazole-4-carboxamide(2-) + L-glutamate <=> 5-[(5-phospho-1-deoxy-D-ribulos-1-ylimino)methylamino]-1-(5-phospho-D-ribosyl)imidazole-4-carboxamide + L-glutamine zwitterion in the intracellular. R04558 (EC 2.4.2.-, 4.1.3.-), encoded by CpCIP5297_1375 or CpCIP5297_1378.
- 1-(5-phospho-D-ribosyl)-5-[(5-phospho-D-ribosylamino)methylideneamino]imidazole-4-carboxamide(4-) <=> 5-[(5-phospho-1-deoxy-D-ribulos-1-ylimino)methylamino]-1-(5-phospho-D-ribosyl)imidazole-4-carboxamide in the intracellular. N-(5'-Phospho-D-ribosylformimino)-5-amino-1- (5''-phospho-D-ribosyl)-4-imidazolecarboxamide ketol-isomerase (EC 5.3.1.16), encoded by CpCIP5297_1377.
- 1-(5-phospho-D-ribosyl)-5-[(5-phospho-D-ribosylamino)methylideneamino]imidazole-4-carboxamide(4-) <=> 1-(5-phosphoribosyl)-5'-AMP + H2O in the intracellular. 1-(5-phospho-D-ribosyl)-AMP 1,6-hydrolase (EC 3.5.4.19), encoded by CpCIP5297_1374.
- H2O + L-histidinal + NAD(+) <=> 2 H(+) + NADH(2-) + L-histidine zwitterion in the intracellular. L-histidinal:NAD+ oxidoreductase (EC 1.1.1.23), encoded by CpCIP5297_1383.
- H(+) + NADH(2-) + L-histidinal <=> L-histidinol(1+) + NAD(+) in the intracellular. L-Histidinol:NAD+ oxidoreductase (EC 1.1.1.23), encoded by CpCIP5297_1383.

Subsystem: Histidine metabolism